Aromatic Compounds Degradation, B Ketoadipate pathway in an organism or community that the file does not name
Subsystem of CP032419 (sDiegoMart/coralme), a genome-scale metabolic model of an organism or community that the file does not name. It holds 12 reactions and 17 genes.
The model file names no subsystems; reactions are grouped by the subsystem or pathway that their identifiers have in BiGG, VMH, KEGG or MetaCyc, so a group may be only a fragment of its pathway.

reaction | equation | compartment | EC | gene rule | PMID
4HBHYOX: 4 hydroxybenzoate NADPHoxygen oxidoreductase  3 hydroxylating | O2 + H+ + Nicotinamide adenine dinucleotide phosphate - reduced + 4-Hydroxybenzoate => H2O + Nicotinamide adenine dinucleotide phosphate + 3,4-Dihydroxybenzoate | cytosol | 1.14.13.2, 1.14.13.33 | G_PA14_03050 | -
PCADYOX: Protocatechuate 3 4 dioxygenase | O2 + 3,4-Dihydroxybenzoate => 2 H+ + Cis,cis-Butadiene-1,2,4-tricarboxylate | cytosol | 1.13.11.3 | G_PA14_01900 and G_PA14_01910 | -
MUCCY_kt: 3 carboxy cis cis muconate cycloisomerase | H+ + Cis,cis-Butadiene-1,2,4-tricarboxylate => 4-Carboxymuconolactone | cytosol | 5.5.1.2 | G_PA14_02830 | -
4CMLCL_kt: 4-CARBOXYMUCONOLACTONE-DECARBOXYLASE-RXN | H+ + 4-Carboxymuconolactone => CO2 + 5-Oxo-4,5-dihydrofuran-2-acetate | cytosol | 4.1.1.44 | G_PA14_02850 or G_PA14_58220 | -
MUCLI: Mucolactone isomerase | Mucolactone <=> 5-Oxo-4,5-dihydrofuran-2-acetate | cytosol | 5.3.3.4 | G_PA14_32230 | -
OXOAEL: 3-oxoadipate enol-lactone hydrolase | H2O + 5-Oxo-4,5-dihydrofuran-2-acetate => H+ + 3-Oxoadipate | cytosol | 3.1.1.24 | G_PA14_02840 | -
3OADPCOAT: 3-oxoadipate CoA-transferase | Succinyl-CoA + 3-Oxoadipate => 3-Oxoadipyl-CoA + Succinate | cytosol | 2.8.3.6, 2.8.3.5 | G_PA14_38660 and G_PA14_38640 | -
BZ12DOX: Benzoate 1,2-dioxygenase | O2 + H+ + Nicotinamide adenine dinucleotide - reduced + Benzoate => Nicotinamide adenine dinucleotide + Cis-1,2-Dihydroxycyclohexa-3,5-diene-1-carboxylate | cytosol | 1.14.12.10, 1.14.12.-, 1.18.1.- | G_PA14_32080 and G_PA14_32100 and G_PA14_32110 | -
BZDIOLDH: 1,2-dihydrodihydroxybenzoate dehydrogenase | Nicotinamide adenine dinucleotide + Cis-1,2-Dihydroxycyclohexa-3,5-diene-1-carboxylate => Nicotinamide adenine dinucleotide - reduced + CO2 + Catechol | cytosol | 1.3.1.25, 1.3.1.- | G_PA14_32130 | -
CATDOX: Catechol 1,2-dioxygenase; | O2 + Catechol => 2 H+ + Cis,cis-Muconate | cytosol | 1.13.11.1 | G_PA14_32240 | -
MUCCYCI: Muconate cycloisomerase | H+ + Cis,cis-Muconate <=> Mucolactone | cytosol | 5.5.1.1 | G_PA14_32220 | -
DHSKDH: Dehydroshikimate dehydratase | 3-Dehydroshikimate => H2O + 3,4-Dihydroxybenzoate | cytosol | 4.2.1.118, 1.13.11.27 | G_PA14_03000 | -

Genes: G_PA14_02850, G_PA14_58220, G_PA14_03050, G_PA14_32080, G_PA14_32100, G_PA14_32110, G_PA14_32130, G_PA14_32240, G_PA14_03000, G_PA14_32220, G_PA14_02830, G_PA14_32230, G_PA14_02840, G_PA14_01900, G_PA14_01910, G_PA14_38660, G_PA14_38640